A KEGG organism pathway
Organism: Cyanobacterium sp. IPPAS B-1200 (Prokaryotes > Bacteria > Cyanobacteriota > Cyanobacterium)
Derived from the reference map by orthology, which does not show that the pathway is active here.
Only part of this genome's gene assignments is listed here.

Reactions
* Sulfate => Adenylyl sulfate. ATP + Sulfate <=> Diphosphate + Adenylyl sulfate (R00529, EC 2.7.7.4). Catalysed by sulfate adenylyltransferase: sat (A5482_000485).
* Pyruvate + L-Aspartate 4-semialdehyde => (2S,4S)-4-Hydroxy-2,3,4,5-tetrahydrodipicolinate. L-Aspartate 4-semialdehyde + Pyruvate <=> (2S,4S)-4-Hydroxy-2,3,4,5-tetrahydrodipicolinate + H2O (R10147, EC 4.3.3.7). Catalysed by 4-hydroxy-tetrahydrodipicolinate synthase: dapA (A5482_009455).
* (2S,4S)-4-Hydroxy-2,3,4,5-tetrahydrodipicolinate => 2,3,4,5-Tetrahydrodipicolinate. 2,3,4,5-Tetrahydrodipicolinate + NAD+ + H2O <=> (2S,4S)-4-Hydroxy-2,3,4,5-tetrahydrodipicolinate + NADH + H+ (R04198, EC 1.17.1.8). Catalysed by 4-hydroxy-tetrahydrodipicolinate reductase: dapB (A5482_012765).
* (2S,4S)-4-Hydroxy-2,3,4,5-tetrahydrodipicolinate => 2,3,4,5-Tetrahydrodipicolinate. 2,3,4,5-Tetrahydrodipicolinate + NADP+ + H2O <=> (2S,4S)-4-Hydroxy-2,3,4,5-tetrahydrodipicolinate + NADPH + H+ (R04199, EC 1.17.1.8). Catalysed by 4-hydroxy-tetrahydrodipicolinate reductase: dapB.

Name of this pathway: Monobactam biosynthesis - Cyanobacterium sp. IPPAS B-1200
KEGG pathway cyr00261
Class: Metabolism > Biosynthesis of other secondary metabolites
